A KEGG organism pathway
Organism: Streptococcus equi subsp. zooepidemicus ATCC 35246 (Prokaryotes > Bacteria > Bacilli > Streptococcus)
Derived from the reference map by orthology, which does not show that the pathway is active here.

Reactions
Acetyl-CoA => Acetoacetyl-CoA. 2 Acetyl-CoA <=> CoA + Acetoacetyl-CoA (R00238, EC 2.3.1.9). Catalysed by acetyl-CoA C-acetyltransferase: SeseC_01800, atoB (SeseC_01935).
2-Phosphoglycolate => Glycolate. 2-Phosphoglycolate + H2O <=> Glycolate + Orthophosphate (R01334, EC 3.1.3.18). Catalysed by phosphoglycolate phosphatase: gph (SeseC_02582).
Glycine => L-Serine. 5,10-Methylenetetrahydrofolate + Glycine + H2O <=> Tetrahydrofolate + L-Serine (R00945, EC 2.1.2.1). Catalysed by glycine hydroxymethyltransferase: glyA (SeseC_01353).
Glycine => Ammonia. Glycine + Tetrahydrofolate + NAD+ <=> 5,10-Methylenetetrahydrofolate + Ammonia + CO2 + NADH + H+ (R01221, EC 1.4.1.27). Catalysed by dihydrolipoyl dehydrogenase: lpd (SeseC_01576).
L-Glutamate => L-Glutamine. ATP + L-Glutamate + Ammonia <=> ADP + Orthophosphate + L-Glutamine (R00253, EC 6.3.1.2). Catalysed by glutamine synthetase: glnA (SeseC_00331).
4-Hydroxy-2-oxoglutarate <=> Pyruvate + Glyoxylate (R00470, EC 4.1.3.42). Catalysed by 2-dehydro-3-deoxyphosphogluconate aldolase / (4S)-4-hydroxy-2-oxoglutarate aldolase: eda (SeseC_00840), eda (SeseC_01682).

The pathway described above: Glyoxylate and dicarboxylate metabolism - Streptococcus equi subsp. zooepidemicus ATCC 35246
KEGG pathway sezo00630
Class: Metabolism > Carbohydrate metabolism
